deoxynivalenol biosynthesis in an organism or community that the file does not name
Subsystem of Prokaryote_Universal (emmamglass/reconstructor), a genome-scale metabolic model of an organism or community that the file does not name. It holds 4 reactions.
The model file names no subsystems; reactions are grouped by the subsystem or pathway that their identifiers have in BiGG, VMH, KEGG or MetaCyc, so a group may be only a fragment of its pathway.

- 2 O2 + 2 Red-NADPH-Hemoprotein-Reductases + calonectrin <-> 2 H2O + 2 H+ + 2 Flavin + 7,8-dihydroxycalonectrin in the cytosol. calonectin 7,8-hydroxylase, no gene assigned.
- 7,8-dihydroxycalonectrin <-> 2 H+ + 3,15-acetyl-deoxynivalenol in the cytosol. rxn46041_c, no gene assigned.
- H2O + 3,15-acetyl-deoxynivalenol <-> Acetate + H+ + 15-ADON in the cytosol. 3,15-acetyldeoxynivalenol 3-esterase, no gene assigned.
- H2O + 3,15-acetyl-deoxynivalenol <-> Acetate + H+ + 3-ADON in the cytosol. 3,15-acetyldeoxynivalenol 15-esterase, no gene assigned.